Oxidative Phosphorylation in Saccharomyces cerevisiae S288C
Subsystem of AL1 (cdanielmachado/yeast_36_strains), a genome-scale metabolic model of Saccharomyces cerevisiae S288C. It holds 13 reactions and 73 genes.
The model file names no subsystems; reactions are grouped by the subsystem or pathway that their identifiers have in BiGG, VMH, KEGG or MetaCyc, so a group may be only a fragment of its pathway.

1. ATP synthase  Golgi Apparatus (ATPS3g), EC 3.6.3.14
   ADP [golgi apparatus] + 3 H+ [cytosol] + Phosphate [golgi apparatus] -> ATP [golgi apparatus] + H2O [golgi apparatus] + 2 H+ [golgi apparatus]
   Genes: VMA11 [YPL234C] and STV1 [YMR054W] and VMA5 [YKL080W] and VMA16 [YHR026W] and VMA8 [YEL051W] and VMA1 [YDL185W] and VMA2 [YBR127C] and VMA3 [YEL027W] and VMA7 [YGR020C] and VMA10 [YHR039C_A] and VMA6 [YLR447C] and VMA4 [YOR332W] and VMA13 [YPR036W]

2. ATP synthase  mitochondrial (ATPS3m), EC 3.6.3.14
   ADP [mitochondria] + 3 H+ [cytosol] + Phosphate [mitochondria] -> ATP [mitochondria] + H2O [mitochondria] + 2 H+ [mitochondria]
   Genes: (ATP4 [YPL078C] and ATP14 [YLR295C] and ATP2 [YJR121W] and ATP5 [YDR298C] and ATP16 [YDL004W] and ATP1 [YBL099W] and ATP6 [Q0085] and ATP8 [Q0080] and OLI1 [Q0130] and ATP3 [YBR039W] and INH1 [YDL181W] and ATP17 [YDR377W] and ATP7 [YKL016C] and ATP18 [YML081C_A] and ATP15 [YPL271W]) or (ATP15 [YPL271W] and ATP19 [YOL077W_A] and ATP14 [YLR295C] and ATP2 [YJR121W] and TIM11 [YDR322C_A] and INH1 [YDL181W] and ATP3 [YBR039W] and OLI1 [Q0130] and ATP8 [Q0080] and ATP6 [Q0085] and ATP1 [YBL099W] and ATP16 [YDL004W] and ATP5 [YDR298C] and ATP17 [YDR377W] and ATP7 [YKL016C] and ATP18 [YML081C_A] and ATP4 [YPL078C] and ATP20 [YPR020W])

3. ATP synthase  vacuole (ATPS3v), EC 3.6.3.14
   ADP [vacuole] + 3 H+ [cytosol] + Phosphate [vacuole] -> ATP [vacuole] + H2O [vacuole] + 2 H+ [vacuole]
   Genes: VMA11 [YPL234C] and VPH1 [YOR270C] and VMA5 [YKL080W] and VMA16 [YHR026W] and VMA8 [YEL051W] and VMA1 [YDL185W] and VMA2 [YBR127C] and VMA3 [YEL027W] and VMA7 [YGR020C] and VMA10 [YHR039C_A] and VMA6 [YLR447C] and VMA4 [YOR332W] and VMA13 [YPR036W]

4. Formate  dehydrogenase  cytosolicmitochondrial (FDNG), EC 1.2.2.1
   Formate [cytosol] + H+ [cytosol] + Ubiquinone 6 [mitochondria] -> CO2 [cytosol] + Ubiquinol 6 [mitochondria]

5. Fumarate reductase (FRDm), EC 1.3.5.1
   FADH2 + Fumarate -> FAD + Succinate  (mitochondria)
   Genes: OSM1 [YJR051W]

6. NADH dehydrogenase  cytosolicmitochondrial (NADH2_u6cm), EC 1.6.99.3
   H+ [cytosol] + NADH [cytosol] + Ubiquinone 6 [mitochondria] -> NAD+ [cytosol] + Ubiquinol 6 [mitochondria]
   Genes: NDE1 [YMR145C] or NDE2 [YDL085W]

7. NADH dehydrogenase  mitochondrial (NADH2_u6m), EC 1.6.99.3
   H+ + NADH + Ubiquinone 6 -> NAD+ + Ubiquinol 6  (mitochondria)
   Genes: NDI1 [YML120C] or ACP1 [YKL192C]

8. Inorganic diphosphatase (PPAm), EC 3.6.1.1
   H2O + Diphosphate -> H+ + 2 Phosphate  (mitochondria)
   Genes: PPA2 [YMR267W]

9. Succinate dehydrogenase  ubiquinone 6   mitochondrial (SUCD3_u6m), EC 1.3.5.1
   FADH2 + Ubiquinone 6 <-> FAD + Ubiquinol 6  (mitochondria)
   Genes: (SDH2 [YLL041C] and SDH4 [YDR178W] and SDH1 [YKL148C] and SHH3 [YMR118C]) or (SDH1 [YKL148C] and SDH4 [YDR178W] and SDH3 [YKL141W] and SDH2 [YLL041C]) or (SDH2 [YLL041C] and SDH3 [YKL141W] and SDH1 [YKL148C] and SHH4 [YLR164W]) or (SDH3 [YKL141W] and SDH4 [YDR178W] and SDH9 [YJL045W] and SDH2 [YLL041C])

10. Thioredoxin reductase (NADPH) (TRDR), EC 1.6.4.5, 1.8.1.9
   H+ + NADPH + Oxidized thioredoxin -> NADP+ + Reduced thioredoxin  (cytosol)
   Genes: TRX1 [YLR043C] or (TRR1 [YDR353W] and TRR1 [YDR353W]) or (TRR1 [YDR353W] and TRX2 [YGR209C])

11. Cytochrome c peroxidase  mitochondrial (CCP2m)
   2 Ferrocytochrome c C42H53FeN8O6S2 + Hydrogen peroxide -> 2 Ferricytochrome c C42H52FeN8O6S2 + 2 H2O  (mitochondria)
   Genes: (CCP1 [YKR066C] and CYC1 [YJR048W]) or (CCP1 [YKR066C] and CYC7 [YEL039C])

12. Ubiquinol 6 cytochrome c reductase (CYOR_u6m)
   2 Ferricytochrome c C42H52FeN8O6S2 [mitochondria] + 1.5 H+ [mitochondria] + Ubiquinol 6 [mitochondria] -> 2 Ferrocytochrome c C42H53FeN8O6S2 [mitochondria] + 1.5 H+ [cytosol] + Ubiquinone 6 [mitochondria]
   Genes: (QCR2 [YPR191W] and QCR8 [YJL166W] and QCR9 [YGR183C] and RIP1 [YEL024W] and COR1 [YBL045C] and COB [Q0105] and QCR7 [YDR529C] and QCR6 [YFR033C] and QCR10 [YHR001W_A] and CYT1 [YOR065W] and CYC7 [YEL039C]) or (QCR2 [YPR191W] and QCR8 [YJL166W] and QCR9 [YGR183C] and RIP1 [YEL024W] and COR1 [YBL045C] and COB [Q0105] and QCR7 [YDR529C] and QCR6 [YFR033C] and QCR10 [YHR001W_A] and CYT1 [YOR065W] and CYC1 [YJR048W])

13. Cytochrome c oxidase  mitochondrial (CYOOm)
   4 Ferrocytochrome c C42H53FeN8O6S2 [mitochondria] + 6 H+ [mitochondria] + O2 [mitochondria] -> 4 Ferricytochrome c C42H52FeN8O6S2 [mitochondria] + 2 H2O [mitochondria] + 6 H+ [cytosol]
   Genes: (COX7 [YMR256C] and COX12 [YLR038C] and COX6 [YHR051W] and COX4 [YGL187C] and COX3 [Q0275] and COX1 [Q0045] and COX2 [Q0250] and COX9 [YDL067C] and COX13 [YGL191W] and COX5B [YIL111W] and COX8 [YLR395C] and CYC1 [YJR048W]) or (COX5A [YNL052W] and COX8 [YLR395C] and COX6 [YHR051W] and COX4 [YGL187C] and COX3 [Q0275] and COX1 [Q0045] and COX2 [Q0250] and COX9 [YDL067C] and COX13 [YGL191W] and COX12 [YLR038C] and COX7 [YMR256C] and CYC7 [YEL039C]) or (COX5A [YNL052W] and COX8 [YLR395C] and COX6 [YHR051W] and COX4 [YGL187C] and COX3 [Q0275] and COX1 [Q0045] and COX2 [Q0250] and COX9 [YDL067C] and COX13 [YGL191W] and COX12 [YLR038C] and COX7 [YMR256C] and CYC1 [YJR048W]) or (COX7 [YMR256C] and COX12 [YLR038C] and COX6 [YHR051W] and COX4 [YGL187C] and COX3 [Q0275] and COX1 [Q0045] and COX2 [Q0250] and COX9 [YDL067C] and COX13 [YGL191W] and COX5B [YIL111W] and COX8 [YLR395C] and CYC7 [YEL039C])

Genes: VMA11, STV1, VMA5, VMA16, VMA8, VMA1, VMA2, VMA3, VMA7, VMA10, VMA6, VMA4, VMA13, ATP4, ATP14, ATP2, ATP5, ATP16, ATP1, ATP6, ATP8, OLI1, ATP3, INH1, ATP17, ATP7, ATP18, ATP15, ATP19, TIM11, ATP20, VPH1, CCP1, CYC1, CYC7, COX7, COX12, COX6, COX4, COX3, COX1, COX2, COX9, COX13, COX5B, COX8, COX5A, QCR2, QCR8, QCR9, RIP1, COR1, COB, QCR7, QCR6, QCR10, CYT1, OSM1, NDE1, NDE2, NDI1, ACP1, PPA2, SDH2, SDH4, SDH1, SHH3, SDH3, SHH4, SDH9, TRX1, TRR1, TRX2